Cobalamin transport and metabolism - Escherichia coli UM146
KEGG pathway elu04980
Organism: Escherichia coli UM146 (Prokaryotes > Bacteria > Enterobacteria > Escherichia)
Derived from the reference map by orthology, which does not show that the pathway is active here.
Class: Organismal Systems > Digestive system

[Interactions and regulation (reference wiring, genes placed by orthology)]
  Cobamide coenzyme activates UM146_01945 [MUT].

[Genes]
  UM146_01945: hypothetical protein [K01847; EC 5.4.99.2]
  metH (UM146_20155): B12-dependent methionine synthase [K00548; EC 2.1.1.13]
